A KEGG organism pathway
Organism: Halomonas chromatireducens (Prokaryotes > Bacteria > other Gammaproteobacteria > Halomonas)
The steps and any description are KEGG's general ones. This genome's genes are matched to them by orthology.

[Reaction sequence 1]
Step 1: ADP => dADP. dADP + Thioredoxin disulfide + H2O <=> Thioredoxin + ADP (R02017, EC 1.17.4.1). Catalysed by ribonucleoside-diphosphate reductase alpha chain: nrdZ (LOKO_01687), nrdA (LOKO_03343); ribonucleoside-diphosphate reductase beta chain: nrdB (LOKO_03344).
Step 2: dADP <=> dATP. ATP + dADP <=> ADP + dATP (R01137, EC 2.7.4.6). Catalysed by nucleoside-diphosphate kinase: ndk (LOKO_00238).
Step 3: New starting compound: GDP => dGDP. dGDP + Thioredoxin disulfide + H2O <=> GDP + Thioredoxin (R02019, EC 1.17.4.1). Catalysed by ribonucleoside-diphosphate reductase alpha chain: nrdZ, nrdA; ribonucleoside-diphosphate reductase beta chain: nrdB.
Step 4: dGDP <=> dGTP. ATP + dGDP <=> ADP + dGTP (R01857, EC 2.7.4.6). Catalysed by nucleoside-diphosphate kinase: ndk.
Step 5: New starting compound: CDP => dCDP. dCDP + Thioredoxin disulfide + H2O <=> Thioredoxin + CDP (R02024, EC 1.17.4.1). Catalysed by ribonucleoside-diphosphate reductase alpha chain: nrdZ, nrdA; ribonucleoside-diphosphate reductase beta chain: nrdB.
Step 6: dCDP <=> dCTP. ATP + dCDP <=> ADP + dCTP (R02326, EC 2.7.4.6). Catalysed by nucleoside-diphosphate kinase: ndk.
Step 7: New starting compound: UDP <=> dUDP. dUDP + Thioredoxin disulfide + H2O <=> Thioredoxin + UDP (R02018, EC 1.17.4.1). Catalysed by ribonucleoside-diphosphate reductase alpha chain: nrdZ, nrdA; ribonucleoside-diphosphate reductase beta chain: nrdB.
Step 8: dUDP <=> dUTP. ATP + dUDP <=> ADP + dUTP (R02331, EC 2.7.4.6). Catalysed by nucleoside-diphosphate kinase: ndk.

[Reaction sequence 2]
Step 1: UDP <=> dUDP. Reaction R02018 (nrdZ, nrdA, nrdB), as in step 7 of reaction sequence 1.
Step 2: dUDP <=> dUTP. Reaction R02331 (ndk), as in step 8 of reaction sequence 1.
Step 3: dUTP => dUMP. dUTP + H2O <=> dUMP + Diphosphate (R02100, EC 3.6.1.23). Catalysed by dUTP diphosphatase: dut (LOKO_03008).
Step 4: dUMP => dTMP. dUMP + 5,10-Methylenetetrahydrofolate <=> Dihydrofolate + dTMP (R02101, EC 2.1.1.45). Catalysed by thymidylate synthase: thyA_1 (LOKO_00537).
Step 5: dTMP => dTDP. ATP + dTMP <=> ADP + dTDP (R02094, EC 2.7.4.9). Catalysed by dTMP kinase: tmk (LOKO_03665).
Step 6: dTDP <=> dTTP. ATP + dTDP <=> ADP + dTTP (R02093, EC 2.7.4.6). Catalysed by nucleoside-diphosphate kinase: ndk.

[Reaction sequence 3]
Step 1: IMP => Xanthosine 5'-phosphate. IMP + NAD+ + H2O <=> Xanthosine 5'-phosphate + NADH + H+ (R01130, EC 1.1.1.205). Catalysed by IMP dehydrogenase: guaB (LOKO_02849).
Step 2: Xanthosine 5'-phosphate => GMP. ATP + Xanthosine 5'-phosphate + Ammonia <=> AMP + Diphosphate + GMP (R01230, EC 6.3.5.2). Catalysed by GMP synthase (glutamine-hydrolysing): pabA (LOKO_00206), guaA_1 (LOKO_02848). Alternatively: ATP + Xanthosine 5'-phosphate + L-Glutamine + H2O <=> AMP + Diphosphate + GMP + L-Glutamate (R01231, EC 6.3.5.2). Catalysed by GMP synthase (glutamine-hydrolysing): pabA, guaA_1.
Step 3: GMP <=> GDP. ATP + GMP <=> ADP + GDP (R00332, EC 2.7.4.8). Catalysed by guanylate kinase: gmk (LOKO_02274).
Step 4: GDP <=> GTP. ATP + GDP <=> ADP + GTP (R00330, EC 2.7.4.6). Catalysed by nucleoside-diphosphate kinase: ndk.

[Reaction sequence 4]
Step 1: UMP <=> UDP. ATP + UMP <=> ADP + UDP (R00158, EC 2.7.4.22). Catalysed by uridylate kinase: pyrH (LOKO_02979).
Step 2: UDP <=> UTP. ATP + UDP <=> ADP + UTP (R00156, EC 2.7.4.6). Catalysed by nucleoside-diphosphate kinase: ndk.
Step 3: UTP => CTP. ATP + UTP + Ammonia <=> ADP + Orthophosphate + CTP (R00571, EC 6.3.4.2). Catalysed by CTP synthase: pyrG (LOKO_02924). Alternatively: ATP + UTP + L-Glutamine + H2O <=> ADP + Orthophosphate + CTP + L-Glutamate (R00573, EC 6.3.4.2). Catalysed by CTP synthase: pyrG.
Step 4: CTP <=> CDP. ATP + CDP <=> ADP + CTP (R00570, EC 2.7.4.6). Catalysed by nucleoside-diphosphate kinase: ndk.

[Reaction sequence 5 (genes listed for only part of it)]
Step 1: AMP => IMP. Reaction R00181. No gene is listed for this step.
Step 2: IMP => Inosine. IMP + H2O <=> Inosine + Orthophosphate (R01126, EC 3.1.3.5, 3.1.3.-). Catalysed by 5'-nucleotidase: LOKO_00373; 5'/3'-nucleotidase: surE (LOKO_03471); GMP/IMP 5'-nucleotidase: yrfG (LOKO_00756).
Step 3: From the substrate of step 1: AMP => Adenosine. AMP + H2O <=> Adenosine + Orthophosphate (R00183, EC 3.1.3.5). Catalysed by 5'-nucleotidase: LOKO_00373; 5'/3'-nucleotidase: surE.
Step 4: Adenosine => Inosine. Adenosine + H2O <=> Inosine + Ammonia (R01560, EC 3.5.4.4). Catalysed by purine-nucleoside/S-methyl-5'-thioadenosine phosphorylase / adenosine deaminase: yfiH (LOKO_00088).
Step 5: Inosine <=> Hypoxanthine. Inosine + Orthophosphate <=> Hypoxanthine + alpha-D-Ribose 1-phosphate (R01863, EC 2.4.2.1). Catalysed by purine-nucleoside phosphorylase: deoD (LOKO_01695); purine-nucleoside/S-methyl-5'-thioadenosine phosphorylase / adenosine deaminase: yfiH.
Step 6: Hypoxanthine => Xanthine. Hypoxanthine + NAD+ + H2O <=> Xanthine + NADH + H+ (R01768, EC 1.17.1.4). Catalysed by xanthine dehydrogenase small subunit: hcrC (LOKO_01561); xanthine dehydrogenase large subunit: pucD (LOKO_01560).
Step 7: Xanthine => Urate. Xanthine + NAD+ + H2O <=> Urate + NADH + H+ (R02103, EC 1.17.1.4). Catalysed by xanthine dehydrogenase small subunit: hcrC; xanthine dehydrogenase large subunit: pucD.

[Reaction sequence 6]
Step 1: IMP => N6-(1,2-Dicarboxyethyl)-AMP. GTP + IMP + L-Aspartate <=> GDP + Orthophosphate + N6-(1,2-Dicarboxyethyl)-AMP (R01135, EC 6.3.4.4). Catalysed by adenylosuccinate synthase: purA (LOKO_00845).
Step 2: N6-(1,2-Dicarboxyethyl)-AMP => AMP. N6-(1,2-Dicarboxyethyl)-AMP <=> Fumarate + AMP (R01083, EC 4.3.2.2). Catalysed by adenylosuccinate lyase: purB (LOKO_02686).
Step 3: AMP <=> ADP. ATP + AMP <=> 2 ADP (R00127, EC 2.7.4.3). Catalysed by adenylate kinase: adk (LOKO_00645).
Step 4: ADP <=> ATP. ATP + NDP <=> ADP + Nucleoside triphosphate (R00331, EC 2.7.4.6). Catalysed by nucleoside-diphosphate kinase: ndk.

[Reaction sequence 7]
Step 1: GMP => Guanosine. GMP + H2O <=> Guanosine + Orthophosphate (R01227, EC 3.1.3.5, 3.1.3.-). Catalysed by 5'-nucleotidase: LOKO_00373; 5'/3'-nucleotidase: surE; GMP/IMP 5'-nucleotidase: yrfG.
Step 2: Guanosine <=> Guanine. Guanosine + Orthophosphate <=> Guanine + alpha-D-Ribose 1-phosphate (R02147, EC 2.4.2.1). Catalysed by purine-nucleoside phosphorylase: deoD; purine-nucleoside/S-methyl-5'-thioadenosine phosphorylase / adenosine deaminase: yfiH.
Step 3: Guanine => Xanthine. Guanine + H2O <=> Xanthine + Ammonia (R01676, EC 3.5.4.3). Catalysed by guanine deaminase: guaD (LOKO_01558).
Step 4: Xanthine => Urate. Reaction R02103 (hcrC, pucD), as in step 7 of reaction sequence 5.

[Further reactions]
* AMP => Adenine. AMP + H2O <=> Adenine + D-Ribose 5-phosphate (R00182, EC 3.2.2.4). Catalysed by pyrimidine/purine-5'-nucleotide nucleosidase: ygdH (LOKO_00435).
* Adenine <=> AMP. AMP + Diphosphate <=> Adenine + 5-Phospho-alpha-D-ribose 1-diphosphate (R00190, EC 2.4.2.7). Catalysed by adenine phosphoribosyltransferase: apt (LOKO_02055).
* Adenine => Hypoxanthine. Adenine + H2O <=> Hypoxanthine + Ammonia (R01244, EC 3.5.4.2). Catalysed by adenine deaminase: LOKO_01050.
* Hypoxanthine => IMP. IMP + Diphosphate <=> Hypoxanthine + 5-Phospho-alpha-D-ribose 1-diphosphate (R01132, EC 2.4.2.8). Catalysed by hypoxanthine phosphoribosyltransferase: hpt (LOKO_02034).
* dGTP => Deoxyguanosine. dGTP + H2O <=> Deoxyguanosine + Triphosphate (R01856, EC 3.1.5.1). Catalysed by dGTPase: dgt (LOKO_00026).
* dGMP => Deoxyguanosine. dGMP + H2O <=> Deoxyguanosine + Orthophosphate (R01968, EC 3.1.3.5). Catalysed by 5'-nucleotidase: LOKO_00373; 5'/3'-nucleotidase: surE.
* Deoxyguanosine <=> Guanine. Deoxyguanosine + Orthophosphate <=> Guanine + 2-Deoxy-D-ribose 1-phosphate (R01969, EC 2.4.2.1). Catalysed by purine-nucleoside phosphorylase: deoD.
* Guanine => GMP. GMP + Diphosphate <=> Guanine + 5-Phospho-alpha-D-ribose 1-diphosphate (R01229, EC 2.4.2.22, 2.4.2.8). Catalysed by hypoxanthine phosphoribosyltransferase: hpt; xanthine phosphoribosyltransferase: gpt (LOKO_02054).
* dGMP <=> dGDP. ATP + dGMP <=> ADP + dGDP (R02090, EC 2.7.4.8). Catalysed by guanylate kinase: gmk.
* CMP => Cytosine. CMP + H2O <=> Cytosine + D-Ribose 5-phosphate (R00510, EC 3.2.2.10). Catalysed by pyrimidine/purine-5'-nucleotide nucleosidase: ygdH.
* Cytosine => Uracil. Cytosine + H2O <=> Uracil + Ammonia (R00974, EC 3.5.4.1). Catalysed by cytosine/creatinine deaminase: tadA_2 (LOKO_03106).
* Uracil => UMP. UMP + Diphosphate <=> Uracil + 5-Phospho-alpha-D-ribose 1-diphosphate (R00966, EC 2.4.2.9). Catalysed by uracil phosphoribosyltransferase: upp (LOKO_02052).
* UMP => Uridine. UMP + H2O <=> Uridine + Orthophosphate (R00963, EC 3.1.3.5). Catalysed by 5'-nucleotidase: LOKO_00373; 5'/3'-nucleotidase: surE.
* UMP => Uracil. UMP + H2O <=> Uracil + D-Ribose 5-phosphate (R12955, EC 3.2.2.10). Catalysed by pyrimidine/purine-5'-nucleotide nucleosidase: ygdH.
* CMP => Cytidine. CMP + H2O <=> Cytidine + Orthophosphate (R00511, EC 3.1.3.5). Catalysed by 5'-nucleotidase: LOKO_00373; 5'/3'-nucleotidase: surE.
* CMP <=> CDP. ATP + CMP <=> ADP + CDP (R00512, EC 2.7.4.25). Catalysed by CMP/dCMP kinase: cmk (LOKO_01614).
* Cytidine => Uridine. Cytidine + H2O <=> Uridine + Ammonia (R01878, EC 3.5.4.5). Catalysed by cytidine deaminase: cdd (LOKO_01696).
* dUMP => dUDP. ATP + dUMP <=> ADP + dUDP (R02098, EC 2.7.4.9). Catalysed by dTMP kinase: tmk.
* dUMP => Deoxyuridine. dUMP + H2O <=> Deoxyuridine + Orthophosphate (R02102, EC 3.1.3.5). Catalysed by 5'-nucleotidase: LOKO_00373; 5'/3'-nucleotidase: surE.
* dCMP => Deoxycytidine. dCMP + H2O <=> Deoxycytidine + Orthophosphate (R01664, EC 3.1.3.5). Catalysed by 5'-nucleotidase: LOKO_00373; 5'/3'-nucleotidase: surE.
* dCMP <=> dCDP. ATP + dCMP <=> ADP + dCDP (R01665, EC 2.7.4.25). Catalysed by CMP/dCMP kinase: cmk.
* Deoxycytidine => Deoxyuridine. Deoxycytidine + H2O <=> Deoxyuridine + Ammonia (R02485, EC 3.5.4.5). Catalysed by cytidine deaminase: cdd.
* dCTP => dUTP. dCTP + H2O <=> dUTP + Ammonia (R02325, EC 3.5.4.13). Catalysed by dCTP deaminase: dcd (LOKO_01349).
* dTMP => Thymidine. dTMP + H2O <=> Thymidine + Orthophosphate (R01569, EC 3.1.3.5). Catalysed by 5'-nucleotidase: LOKO_00373; 5'/3'-nucleotidase: surE.
* dTMP => Thymine. dTMP + H2O <=> Thymine + 2-Deoxy-D-ribose 1-phosphate (R12956, EC 3.2.2.10). Catalysed by pyrimidine/purine-5'-nucleotide nucleosidase: ygdH.
* Thymidine <=> Thymine. Thymidine + Orthophosphate <=> Thymine + 2-Deoxy-D-ribose 1-phosphate (R01570, EC 2.4.2.4). Catalysed by thymidine phosphorylase: deoA (LOKO_01693).
* dTTP => dTMP. dTTP + H2O <=> dTMP + Diphosphate (R11323, EC 3.6.1.9, 3.6.1.-). Catalysed by nucleoside triphosphate diphosphatase: mazG_2 (LOKO_02074); nucleoside triphosphate pyrophosphatase: yhdE (LOKO_02551).
* Adenosine <=> Adenine. Adenosine + Orthophosphate <=> Adenine + alpha-D-Ribose 1-phosphate (R01561, EC 2.4.2.1). Catalysed by purine-nucleoside phosphorylase: deoD; purine-nucleoside/S-methyl-5'-thioadenosine phosphorylase / adenosine deaminase: yfiH.
* Xanthine => Xanthosine 5'-phosphate. Xanthosine 5'-phosphate + Diphosphate <=> Xanthine + 5-Phospho-alpha-D-ribose 1-diphosphate (R02142, EC 2.4.2.22, 2.4.2.8). Catalysed by hypoxanthine phosphoribosyltransferase: hpt; xanthine phosphoribosyltransferase: gpt.
* Xanthosine 5'-phosphate => Xanthosine. Xanthosine 5'-phosphate + H2O <=> Xanthosine + Orthophosphate (R02719, EC 3.1.3.5). Catalysed by 5'-nucleotidase: LOKO_00373; 5'/3'-nucleotidase: surE.
* Xanthosine <=> Xanthine. Xanthosine + Orthophosphate <=> Xanthine + alpha-D-Ribose 1-phosphate (R02297, EC 2.4.2.1). Catalysed by purine-nucleoside phosphorylase: deoD.
* ATP => AMP. ATP + H2O <=> AMP + Diphosphate (R00087, EC 3.6.1.9). Catalysed by nucleoside triphosphate diphosphatase: mazG_2.
* ATP => dATP. ATP + Formate <=> dATP + CO2 + H2O (R11634, EC 1.1.98.6). Catalysed by ribonucleoside-triphosphate reductase (formate): nrdD (LOKO_01700).
* GTP => GMP. GTP + H2O <=> GMP + Diphosphate (R00426, EC 3.6.1.9). Catalysed by nucleoside triphosphate diphosphatase: mazG_2.
* GTP => dGTP. GTP + Formate <=> dGTP + CO2 + H2O (R11633, EC 1.1.98.6). Catalysed by ribonucleoside-triphosphate reductase (formate): nrdD.
* UTP => UMP. UTP + H2O <=> UMP + Diphosphate (R00662, EC 3.6.1.9, 3.6.1.-). Catalysed by nucleoside triphosphate diphosphatase: mazG_2; nucleoside triphosphate pyrophosphatase: yhdE.
* UTP => dUTP. UTP + Formate <=> dUTP + CO2 + H2O (R11635, EC 1.1.98.6). Catalysed by ribonucleoside-triphosphate reductase (formate): nrdD.
* CTP => CMP. CTP + H2O <=> CMP + Diphosphate (R00515, EC 3.6.1.9, 3.6.1.-). Catalysed by nucleoside triphosphate diphosphatase: mazG_2; nucleoside triphosphate pyrophosphatase: yhdE.
* CTP => dCTP. CTP + Formate <=> dCTP + CO2 + H2O (R11636, EC 1.1.98.6). Catalysed by ribonucleoside-triphosphate reductase (formate): nrdD.
* XTP => Xanthosine 5'-phosphate. XTP + H2O <=> Xanthosine 5'-phosphate + Diphosphate (R02720, EC 3.6.1.66). Catalysed by XTP/dITP diphosphohydrolase: rdgB (LOKO_01094).
* dIDP <=> dITP. ATP + dIDP <=> ADP + dITP (R03530, EC 2.7.4.6). Catalysed by nucleoside-diphosphate kinase: ndk.
* dITP => 2'-Deoxyinosine 5'-phosphate. dITP + H2O <=> 2'-Deoxyinosine 5'-phosphate + Diphosphate (R03531, EC 3.6.1.66). Catalysed by XTP/dITP diphosphohydrolase: rdgB.
* 2'-Deoxyinosine 5'-phosphate => Deoxyinosine. 2'-Deoxyinosine 5'-phosphate + H2O <=> Deoxyinosine + Orthophosphate (R12958, EC 3.1.3.5). Catalysed by 5'-nucleotidase: LOKO_00373; 5'/3'-nucleotidase: surE.
* Deoxyinosine <=> Hypoxanthine. Deoxyinosine + Orthophosphate <=> Hypoxanthine + 2-Deoxy-D-ribose 1-phosphate (R02748, EC 2.4.2.1). Catalysed by purine-nucleoside phosphorylase: deoD.
* IDP <=> ITP. ATP + IDP <=> ADP + ITP (R00722, EC 2.7.4.6). Catalysed by nucleoside-diphosphate kinase: ndk.
* dAMP <=> dADP. ATP + dAMP <=> ADP + dADP (R01547, EC 2.7.4.3). Catalysed by adenylate kinase: adk.
* dAMP => Deoxyadenosine. dAMP + H2O <=> Deoxyadenosine + Orthophosphate (R02088, EC 3.1.3.5). Catalysed by 5'-nucleotidase: LOKO_00373; 5'/3'-nucleotidase: surE.
* Deoxyadenosine <=> Adenine. Deoxyadenosine + Orthophosphate <=> Adenine + 2-Deoxy-D-ribose 1-phosphate (R02557, EC 2.4.2.1). Catalysed by purine-nucleoside phosphorylase: deoD.

This pathway is Nucleotide metabolism - Halomonas chromatireducens.
KEGG pathway hco01232
Class: Pathway map

[Modules complete in this genome]
* Adenine ribonucleotide biosynthesis, IMP => ADP,ATP (M00049)
* Guanine ribonucleotide biosynthesis, IMP => GDP,GTP (M00050)
* Pyrimidine ribonucleotide biosynthesis, UMP => UDP/UTP,CDP/CTP (M00052)
* Deoxyribonucleotide biosynthesis, ADP/GDP/CDP/UDP => dATP/dGTP/dCTP/dUTP (M00053)
* Pyrimidine deoxyribonucleotide biosynthesis, UDP => dTTP (M00938)
* Guanine ribonucleotide degradation, GMP => Urate (M00959)
* Adenine ribonucleotide degradation, AMP => Urate (M00958)
